Riboflavin metabolism in Streptomyces rubidus CGMCC 4 2026
Subsystem of EMBL GEMs Streptomyces rubidus CGMCC 4 2026, a genome-scale metabolic model of Streptomyces rubidus CGMCC 4 2026. It holds 3 reactions and 4 genes.
The model file names no subsystems; reactions are grouped by the subsystem or pathway that their identifiers have in BiGG, VMH, KEGG or MetaCyc, so a group may be only a fragment of its pathway.

reaction | equation | compartment | EC | gene rule | PMID
ACP1 FMN | FMN + H2O → Phosphate + Riboflavin | cytosol | 3.1.3.2 | WP_069466676.1 | -
GTP cyclohydrolase II | GTP + 3 H2O → Formate + 2 H+ + Diphosphate + 2 5 Diamino 6 hydroxy 4 5 phosphoribosylamino pyrimidine | cytosol | - | WP_069462682.1 or WP_075016860.1 | -
Diaminohydroxyphosphoribosylaminopyrimidine deaminase | H+ + H2O + 2 5 Diamino 6 hydroxy 4 5 phosphoribosylamino pyrimidine → 5-Amino-6-(5'-phosphoribosylamino)uracil + Ammonium | cytosol | - | WP_075016861.1 | -